Streptomycin biosynthesis - Yersinia pestis D182038
KEGG pathway ypx00521
Organism: Yersinia pestis D182038 (Prokaryotes > Bacteria > Enterobacteria > Yersinia)
Genes are placed on KEGG's reference pathway by orthology. The organism may not use every step.
Class: Metabolism > Biosynthesis of other secondary metabolites

[dTDP-L-Rha biosynthesis, Glc-1P => dTDP-L-Rha (module M00793, partly present)]
1. D-Glucose 1-phosphate => dTDP-glucose. dTTP + D-Glucose 1-phosphate <=> Diphosphate + dTDP-glucose (R02328, EC 2.7.7.24). Catalysed by glucose-1-phosphate thymidylyltransferase: rffH (YPD8_3407).
2. dTDP-glucose => dTDP-4-oxo-6-deoxy-D-glucose. dTDP-glucose <=> dTDP-4-oxo-6-deoxy-D-glucose + H2O (R06513, EC 4.2.1.46). Catalysed by dTDP-glucose 4,6-dehydratase: rffG (YPD8_3408).
3. dTDP-4-oxo-6-deoxy-D-glucose => dTDP-4-dehydro-beta-L-rhamnose. Reaction R06514. No gene is listed for this step.
4. dTDP-4-dehydro-beta-L-rhamnose => dTDP-L-rhamnose. Reaction R02777. No gene is listed for this step.

[Further reactions]
  D-Glucose 1-phosphate <=> D-Glucose 6-phosphate (R08639, EC 5.4.2.2). Catalysed by phosphoglucomutase: pgm (YPD8_2347).
  1D-myo-Inositol 3-phosphate => myo-Inositol. 1D-myo-Inositol 3-phosphate + H2O <=> myo-Inositol + Orthophosphate (R01187, EC 3.1.3.25). Catalysed by myo-inositol-1(or 4)-monophosphatase: YPD8_2411.
  myo-Inositol => 2,4,6/3,5-Pentahydroxycyclohexanone. myo-Inositol + NAD+ <=> 2,4,6/3,5-Pentahydroxycyclohexanone + NADH + H+ (R01183, EC 1.1.1.18). Catalysed by myo-inositol 2-dehydrogenase / D-chiro-inositol 1-dehydrogenase: YPD8_2255.
  D-Glucose => D-Glucose 6-phosphate. ATP + D-Glucose <=> ADP + D-Glucose 6-phosphate (R00299, EC 2.7.1.2). Catalysed by glucokinase: glk (YPD8_2603).
